Pathway: Degradation of aromatic compounds - Tatumella sp. TA1
KEGG pathway tatu01220
Organism: Tatumella sp. TA1 (Prokaryotes > Bacteria > Enterobacteria > Tatumella)
Genes are placed on KEGG's reference pathway by orthology. The organism may not use every step.
Only part of this genome's gene assignments is listed here.
Class: Pathway map

Reactions
- 2-Hydroxymuconate <=> gamma-Oxalocrotonate (R03966, EC 5.3.2.6). Catalysed by 4-oxalocrotonate tautomerase: pptA (EFZ10_00075).
- 2-Hydroxy-5-methyl-cis,cis-muconate <=> 2-Oxo-5-methyl-cis-muconate (R05389, EC 5.3.2.6). Catalysed by 4-oxalocrotonate tautomerase: pptA.
- 1-Hydroxymethylnaphthalene => 1-Naphthaldehyde. 1-Hydroxymethylnaphthalene + NAD+ <=> 1-Naphthaldehyde + NADH + H+ (R06917, EC 1.1.1.1). Catalysed by alcohol dehydrogenase, propanol-preferring: adhP (EFZ10_03670).
- (2-Naphthyl)methanol => 2-Naphthaldehyde. (2-Naphthyl)methanol + NAD+ <=> 2-Naphthaldehyde + NADH + H+ (R06927, EC 1.1.1.1). Catalysed by alcohol dehydrogenase, propanol-preferring: adhP.
